Path2Models BMID000000141767: Inositol phosphate metabolism
Organism: Thermosipho melanesiensis (strain BI429 / DSM 12029)
4 reactions and 4 genes.
The model assigns no subsystems; reactions are grouped by the KEGG pathway of their KEGG reaction, so a group may be only a fragment of its pathway. Arrows are two-way because the pipeline did not curate directions.

1. D-glyceraldehyde-3-phosphate aldose-ketose-isomerase (MNXR5115_i), EC 5.3.1.1
   glycerone phosphate <-> D-glyceraldehyde 3-phosphate  (intracellular)
   Genes: Tmel_1264 or MetaCyc_GHM1_1318_MONOMER

2. 1D-myo-Inositol 3-phosphate phosphohydrolase (MNXR3546_i), EC 3.1.3.25
   H2O + 1D-myo-inositol 3-phosphate(2-) <-> myo-inositol + phosphate  (intracellular)
   Genes: Tmel_1174

3. 1D-myo-Inositol 4-phosphate phosphohydrolase (MNXR3547_i), EC 3.1.3.25
   H2O + 1D-myo-inositol 4-phosphate(2-) <-> myo-inositol + phosphate  (intracellular)
   Genes: Tmel_1174

4. 1D-myo-Inositol 1-phosphate phosphohydrolase (MNXR3542_i), EC 3.1.3.25
   H2O + 1D-myo-inositol 1-phosphate(2-) <-> myo-inositol + phosphate  (intracellular)
   Genes: Tmel_1174 or MetaCyc_GHM1_1227_MONOMER

Genes: Tmel_1264, MetaCyc_GHM1_1318_MONOMER, Tmel_1174, MetaCyc_GHM1_1227_MONOMER